SRR9205586.asm1 (Gibbons-Lab/2021_microbiome_course_data): genome-scale metabolic model of an organism or community that the file does not name
File SRR9205586.asm1.xml.gz in the GitHub repository Gibbons-Lab/2021_microbiome_course_data.
Description: This model was built with CarveMe version 1.5.1

The model has 2646 reactions, 1608 metabolites and 775 genes. Metabolites by compartment: cytosol 1061, periplasm 275, extracellular space 272.
The model file names no subsystems; reactions are grouped by the subsystem or pathway that their identifiers have in BiGG, VMH, KEGG or MetaCyc, so a group may be only a fragment of its pathway.

Subsystems (reactions, genes):
- Exchange and demand reactions: 268, 0
- Transport, Inner Membrane: 223, 84
- Transport: 157, 90
- Alternate Carbon Metabolism: 132, 124
- Cofactor and Prosthetic Group Biosynthesis: 128, 107
- Nucleotide Salvage Pathway: 118, 58
- Glycerophospholipid metabolism: 107, 18
- PHAs Metabolism: 95, 3
- Transport, Outer Membrane Porin: 85, 5
- Inorganic Ion Transport and Metabolism: 55, 53
- Amino Acid Metabolism: 54, 24
- Nucleotide Metabolism: 47, 20
- Transport, Outer Membrane: 45, 7
- Reactions with no subsystem: 45, 35
- Cell Envelope Biosynthesis: 44, 34
- Transport, extracellular: 40, 30
- Fatty Acid Metabolism: 37, 13
- Murein Recycling: 35, 17
- Arginine and proline metabolism: 29, 20
- Glycolysis / Gluconeogenesis: 29, 47
- Membrane Lipid Metabolism: 28, 14
- Purine and Pyrimidine Biosynthesis: 28, 31
- Methionine Metabolism: 27, 21
- Oxidative Phosphorylation: 26, 38
- Valine, leucine, and isoleucine metabolism: 22, 23
- Cofactor and Prosthetic Group Metabolism: 21, 25
- Tyrosine, Tryptophan, and Phenylalanine Metabolism: 21, 28
- Pyrimidine metabolism: 21, 8
- Pyruvate metabolism: 19, 25
- Amino acids and related molecules: 18, 14
- Folate Metabolism: 18, 19
- Histidine metabolism: 18, 18
- Cysteine Metabolism: 17, 29
- Butanoate metabolism: 17, 18
- Murein Biosynthesis: 16, 9
- Citric Acid Cycle: 16, 20
- Transport, solvent extrusion: 16, 6
- Threonine and Lysine Metabolism: 15, 22
- Pentose phosphate pathway: 15, 18
- Nitrogen metabolism: 14, 11
- Glycine and Serine Metabolism: 14, 19
- Lipid Metabolism: 11, 8
- Purine metabolism: 11, 7
- Carbohydrates and related molecules: 11, 9
- ATP-driven transport: 11, 7
- Xenobiotic tolerance: 11, 5
- Alanine and Aspartate Metabolism: 9, 13
- Starch and sucrose metabolism: 9, 8
- Central Metabolism: 8, 10
- Fructose and mannose metabolism: 8, 11
- Carbohydrate Metabolism: 8, 5
- Energy Production and Conversion: 8, 7
- Alternate Carbon and Nitrogen source, Amines and Polyamines Metabolism: 8, 2
- Iron uptake and metabolism: 8, 3
- Polyprenyl Metabolism: 8, 3
- Valine, leucine and isoleucine degradation: 8, 9
- Glutamate metabolism: 8, 16
- Metabolite Repair: 8, 2
- Transport, ABC system: 7, 6
- Alternate Carbon, Levulinate Metabolism: 7, 2
- Nucleotides: 7, 7
- Redox Metabolism: 7, 9
- Glycine, serine and threonine metabolism: 7, 9
- Fatty acid activation: 7, 6
- Secondary transporters: 6, 7
- Fatty Acid Degradation: 6, 8
- Lipids: 6, 8
- Selenoamino acid metabolism: 6, 6
- Transport of unknown mechanism: 6, 1
- Methylglyoxal Metabolism: 6, 11
- Aromatic Compound degradation: 6, 3
- Folate biosynthesis: 6, 4
- Aromatic Compounds Degradation, B Ketoadipate pathway: 5, 0
- Lysine biosynthesis: 5, 5
- Lysine metabolism: 5, 3
- Propanoate metabolism: 5, 4
- TCA cycle: 5, 10
- Sulfur metabolism: 5, 3
- 4 hydroxyphenylacetate catabolism: 5, 1
- Galactose metabolism: 5, 4
- Glyoxylate Metabolism: 5, 3
- Xylan Metabolism: 5, 4
- Vitamins and Cofactor Biosynthesis: 5, 3
- Anaplerotic Reactions: 5, 5
- NAD Metabolism: 5, 3
- Nucleotides and nucleic acids: 4, 3
- Stickland Reaction: 4, 3
- Alginate biosynthesis: 4, 2
- Heavy Metal Tolerance: 4, 3
- Membrane bioenergetics: 4, 4
- Sterol Biosynthesis: 4, 1
- Fatty acid synthesis: 4, 8
- Amino acid metabolism: Valine, Leucine and Isoleucine biosynthesis: 3, 3
- Riboflavin metabolism: 3, 4
- Thiamine metabolism: 3, 2
- Other Amino Acid Metabolism: 3, 2
- Nicotinate and nicotinamide metabolism: 3, 3
- Glyoxylate and dicarboxylate metabolism: 3, 5
- One carbon pool by folate: 3, 4
- Pyrimidine catabolism: 3, 3
- Oxidoreduction of electron transfer metabolites: 3, 4
- Terpenoid backbone biosynthesis: 3, 3
- Mannan Metabolism: 3, 1
- Inositol phosphate metabolism: 3, 3
- Pantothenate and CoA biosynthesis: 2, 2
- Ubiquinone and other terpenoid-quinone biosynthesis: 2, 2
- Benzoate degradation: 2, 1
- Pentose and glucuronate interconversions: 2, 2
- aminophosphonate metabolism: 2, 3
- Phosphonate and phosphinate metabolism: 2, 2
- Coenzymes and prosthetic groups: 2, 2
- Purine metabolism (De novo): 2, 2
- Phenylalanine, tyrosine and tryptophan biosynthesis: 2, 3
- beta-Alanine metabolism: 2, 2
- ROS Detoxification: 2, 2
- Photosynthesis: 2, 2
- Glucan Metabolism: 2, 2
- Glutathione metabolism: 2, 2
- Nitrite metabolism: 2, 2
- Tyrosine metabolism: 2, 1
- Channel-type facilitator: 2, 4
- Cell Wall/Membrane/Envelope Metabolism: 2, 2
- Biomass and maintenance functions: 2, 2
- Gluconeogenesis: 2, 1
- Vitamin B6 metabolism: 2, 1
- Inorganic polyphosphates metabolism: 2, 1
- Aminosugar metabolism: 2, 5
- 1 2 Propanediol Catabolism: 1, 0
- Alternate Carbon: 1, 1
- Alternate Carbon, Butanediol Metabolism: 1, 2
- Amino acid metabolism: Cysteine and Methionine metabolism: 1, 1
- IMP Biosynthesis: 1, 2
- Glycerolipid metabolism: 1, 3
- Urea cycle/amino group metabolism: 1, 1
- Alanine, aspartate and glutamate metabolism: 1, 1
- Cell Envelope Biosynthesis, Cellulose Metabolism: 1, 1
- Alternate Carbon and Nitrogen source, Nucleotide Metabolism: 1, 0
- Other function: 1, 1
- Alternate Carbon and Nitrogen source, D Amino acids Metabolism: 1, 0
- Pyrimidine Biosynthesis: 1, 1
- Alternate Carbon, Ascorbate and Aldarate Metabolism: 1, 1
- Methionine Salvage: 1, 0
- Energy Metabolism: 1, 2
- Methane metabolism: 1, 2
- Phosphate and sulfur: 1, 0
- Cholesterol metabolism: 1, 3
- Lysine degradation: 1, 0
- Vitamin B12 and protoheme metabolism: 1, 1
- Putative Transporters: 1, 0
- Photorespiration/Glyoxylate Degredation: 1, 1
- Calvin cycle/Pentose phosphate pathway: 1, 1
- Hydrogen production: 1, 2
- Teichoic acid biosynthesis: 1, 1
- Sulfite metabolism: 1, 0
- Citrate cycle (TCA cycle): 1, 1
- Fatty acid elongation: 1, 5
- L-alpha-aminoadipic acid (L-AAA) biosynthesis: 1, 0
- Laminarine Metabolism: 1, 2
- Membrane Metabolism: 1, 1
- Cofactor and Prosthetic Group Biosynthesis, Terpenoid backbone biosynthesis: 1, 1
- Cofactor biosynthesis: Folate biosynthesis: 1, 2
- Respiratory chain: 1, 6
- Other: 1, 0
- Aromatic Acid Breakdown: 1, 1
- Phenylalanine metabolism: 1, 0
- Aromatic Compounds Degradation, Phenylacetyl CoA Catabolom: 1, 0
- CoA Biosynthesis: 1, 1
- Translation: 1, 2
- Pyridoxine Metabolism: 1, 1
- Raffinose Metabolism: 1, 1
- Glycogen and sucrose metabolism: 1, 1
- FUM transport: 1, 1
- Thiamin Biosynthesis: 1, 1
- Tryptophan metabolism: 1, 4
- Amino sugar and nucleotide sugar metabolism: 1, 1

Biomass reaction Biomass reaction: 0.000223 10-Formyltetrahydrofolate + 0.513689 L-Alanine + 0.000223 S-Adenosyl-L-methionine + 0.295792 L-Arginine + 0.241055 L-Asparagine + 0.241055 L-Aspartate + 54.1248 ATP + 0.005205 Calcium + 0.005205 Chloride + 0.000576 Coenzyme A + 0.0001 Co2+ + 0.133508 CTP + 0.000709 Copper + 0.09158 L-Cysteine + 0.026166 DATP + 0.027017 DCTP + 0.027017 DGTP + 0.026166 DTTP + 0.000223 Flavin adenine dinucleotide oxidized + 0.006715 Fe2+ + 0.007808 Iron (Fe3+) + 0.26316 L-Glutamine + 0.26316 L-Glutamate + 0.612638 Glycine + 0.215096 GTP + 48.6015 H2O + 0.094738 L-Histidine + 0.290529 L-Isoleucine + 0.195193 Potassium + 0.450531 L-Leucine + 0.343161 L-Lysine + 0.153686 L-Methionine + 0.008675 Magnesium + 0.000223 5,10-Methylenetetrahydrofolate + 0.000691 Manganese + 0.0001 Menaquinol 8 + 0.001831 Nicotinamide adenine dinucleotide + 0.000447 Nicotinamide adenine dinucleotide phosphate + 0.185265 L-Phenylalanine + 0.221055 L-Proline + 0.000223 Pyridoxal 5'-phosphate + 0.000223 Riboflavin C17H20N4O6 + 0.215792 L-Serine + 0.004338 Sulfate + 0.000223 5,6,7,8-Tetrahydrofolate + 0.000223 Thiamine diphosphate + 0.253687 L-Threonine + 0.056843 L-Tryptophan + 0.137896 L-Tyrosine + 0.1 Undecaprenyl-diphospho-N-acetylmuramoyl-(N-acetylglucosamine)-L-ala-D-glu-meso-2,6-diaminopimeloyl-D-ala-D-ala + 0.144104 UTP + 0.423162 L-Valine + 0.000341 Zinc => 53.95 ADP + 53.95 H+ + 53.9457 Phosphate + 0.773903 Diphosphate